One subsystem of Path2Models BMID000000142484, a genome-scale metabolic model of Chlamydia trachomatis D/SotonD5: 1 reaction and 1 gene.
The model assigns no subsystems; reactions are grouped by the KEGG pathway of their KEGG reaction, so a group may be only a fragment of its pathway. Arrows are two-way because the pipeline did not curate directions.

reaction | equation | compartment | EC | gene rule | PMID
Toluene,NADPH:oxogen oxidoreductase (3-hydroxylating) | H2O + 3-phenylphenol + NADP(+) ⇌ H(+) + dioxygen + NADPH + toluene | intracellular | 1.14.13.- | SOTOND5_00630 | -

Subsystem: Toluene degradation